A KEGG organism pathway
Organism: Brevibacterium sp. BDJS002 (Prokaryotes > Bacteria > Actinomycetota > Brevibacterium)
Genes are placed on KEGG's reference pathway by orthology. The organism may not use every step.
Only part of this genome's gene assignments is listed here.

Genes:
* prcA (PGC08_10440): proteasome alpha subunit [K03432; EC 3.4.25.1]
* prcB (PGC08_10445): proteasome beta subunit [K03433; EC 3.4.25.1]
* arc (PGC08_10465): proteasome-associated ATPase [K13527]

The pathway described above: Proteasome - Brevibacterium sp. BDJS002
KEGG pathway breb03050
Class: Genetic Information Processing > Folding, sorting and degradation

The proteasome is a protein-destroying apparatus involved in many essential cellular functions, such as regulation of cell cycle, cell differentiation, signal transduction pathways, antigen processing for appropriate immune responses, stress signaling, inflammatory responses, and apoptosis. It is capable of degrading a variety of cellular proteins in a rapid and timely fashion and most substrate proteins are modified by ubiquitin before their degradation by the proteasome. The proteasome is a large protein complex consisting of a proteolytic core called the 20S particle and ancillary factors that regulate its activity in various ways. The most common form is the 26S proteasome containing one 20S core particle and two 19S regulatory particles that enable the proteasome to degrade ubiquitinated proteins by an ATP-dependent mechanism. Another form is the immunoproteasome containing two 11S regulatory particles, PA28 alpha and PA28 beta, which are induced by interferon gamma under the conditions of intensified immune response. Other regulatory particles include PA28 gamma and PA200. Although PA28 gamma also belongs to a family of activators of the 20S proteasome, it is localized within the nucleus and forms a homoheptamer. PA28 gamma has been implicated in the regulation of cell cycle progression and apoptosis. PA200 has been identified as a large nuclear protein that stimulates proteasomal hydrolysis of peptides.
